EMBL GEMs Bilophila wadsworthia ATCC 49260: Glyoxylate and dicarboxylate metabolism
Organism: Bilophila wadsworthia ATCC 49260
3 reactions and 3 genes.
The model file names no subsystems; reactions are grouped by the subsystem or pathway that their identifiers have in BiGG, VMH, KEGG or MetaCyc, so a group may be only a fragment of its pathway.

- Glycolate + O2 → Glyoxylate + Hydrogen peroxide in the cytosol. Glycolate oxidase (EC 1.1.3.15), encoded by WP_029434414.1.
- Glyoxylate + L-Serine ⇌ Glycine + Hydroxypyruvate in the cytosol. Serine-glyoxilate aminotransferase (EC 2.6.1.45), encoded by WP_029436395.1.
- Glycine + H2O + O2 → Glyoxylate + Hydrogen peroxide + Ammonium in the cytosol. Glycine oxidase (EC 1.4.3.19, 1.4.3.3), encoded by WP_005027552.1.